Terpenoid backbone biosynthesis in Homo sapiens
Subsystem of blankName (saracardoso/Metabolic_Models), a genome-scale metabolic model of Homo sapiens. It holds 10 reactions and 8 genes.

1. MAR01573, EC 2.3.3.10
   acetoacetyl-CoA + acetyl-CoA + H2O → CoA + H+ + HMG-CoA  (mitochondria)
   Genes: HMGCS2
   Evidence: PMID 11479731, 11087424, 11108725, 1358203, 7893153

2. MAR06901, EC 2.5.1.91
   farnesyl-PP + 7 isopentenyl-pPP → all-trans-decaprenyl-diphosphate + 7 PPi  (cytosol)
   Genes: PDSS1 or PDSS2

3. MAR06903, EC 2.5.1.39
   4-hydroxybenzoate + all-trans-decaprenyl-diphosphate → 3-decaprenyl-4-hydroxybenzoate + PPi  (mitochondria)
   Genes: COQ2

4. MAR06904, EC 1.14.13.-
   3-decaprenyl-4-hydroxybenzoate + H+ + NADPH + O2 → 3,4-dihydroxy-5-all-trans-decaprenylbenzoate + H2O + NADP+  (mitochondria)
   Genes: COQ6 Closed in the default model.

5. MAR06905, EC 2.1.1.114
   3,4-dihydroxy-5-all-trans-decaprenylbenzoate + SAM → 3-methoxy-4-hydroxy-5-all-trans-decaprenylbenzoate + H+ + SAH  (mitochondria)
   Genes: COQ3

6. MAR06906, EC 4.1.1.-
   3-methoxy-4-hydroxy-5-all-trans-decaprenylbenzoate + H+ → 2-methoxy-6-(all-trans-decaprenyl)phenol + CO2  (mitochondria)

7. MAR06907, EC 1.14.13.-
   2-methoxy-6-(all-trans-decaprenyl)phenol + H+ + NADPH + O2 → 2-methoxy-6-all trans-decaprenyl-2-methoxy-1,4-benzoquinol + H2O + NADP+  (mitochondria)
   Genes: COQ6

8. MAR06908, EC 2.1.1.201
   2-methoxy-6-all trans-decaprenyl-2-methoxy-1,4-benzoquinol + SAM → 6-methoxy-3-methyl-2-all-trans-decaprenyl-1,4-benzoquinol + H+ + SAH  (mitochondria)
   Genes: COQ5

9. MAR06909, EC 1.14.-.-
   6-methoxy-3-methyl-2-all-trans-decaprenyl-1,4-benzoquinol + H+ + NADPH + O2 → 3-demethylubiquinol-10 + H2O + NADP+  (mitochondria)
   Genes: COQ7

10. MAR06910, EC 2.1.1.64
   3-demethylubiquinol-10 + SAM → H+ + SAH + ubiquinol  (mitochondria)
   Genes: COQ3

Genes: HMGCS2, PDSS1, PDSS2, COQ2, COQ6, COQ3, COQ5, COQ7